645463.57 (emmamglass/PATHGENN): Valine, leucine and isoleucine biosynthesis
Organism: Clostridioides difficile R20291
16 reactions and 7 genes.
The model file names no subsystems; reactions are grouped by the subsystem or pathway that their identifiers have in BiGG, VMH, KEGG or MetaCyc, so a group may be only a fragment of its pathway.
Identifiers like cdc:CD196_1436 are KEGG genes, often of other species, which seem to stand in for this genome's matching genes.

- NADP + 2,3-Dihydroxy-isovalerate <=> NADPH + H+ + 2-Oxo-3-hydroxyisovalerate in the cytosol. (R)-2,3-Dihydroxy-3-methylbutanoate:NADP+ oxidoreductase (EC 1.1.1.86), encoded by cdc:CD196_1436.
- (2S)-2-hydroxy-2-methyl-3-oxobutanoate <=> 2-Oxo-3-hydroxyisovalerate in the cytosol. (S)-2-Acetolactate methylmutase (EC 1.1.1.86, 5.4.99.3), encoded by cdc:CD196_1436.
- 2,3-Dihydroxy-3-methylvalerate + NADP <=> NADPH + H+ + (R)-3-Hydroxy-3-methyl-2-oxopentanoate in the cytosol. (R)-2,3-Dihydroxy-3-methylpentanoate:NADP+ oxidoreductase (EC 1.1.1.86), encoded by cdc:CD196_1436.
- 2-Aceto-2-hydroxybutanoate <=> (R)-3-Hydroxy-3-methyl-2-oxopentanoate in the cytosol. (S)-2-Aceto-2-hydroxybutanoate:NADP+ oxidoreductase (isomerizing) (EC 1.1.1.86, 5.4.99.3), encoded by cdc:CD196_1436.
- 2,3-Dihydroxy-3-methylvalerate => 3MOP + H2O in the cytosol. Dihydroxy-Acid Dehydratase (EC 4.2.1.9), encoded by cdc:CD196_1884.
- 3-Isopropylmalate + NAD <=> 2-isopropyl-3-oxosuccinate + NADH + H+ in the cytosol. (2R,3S)-3-isopropylmalate:NAD+ oxidoreductase (EC 1.1.1.85), encoded by cdc:CD196_0865.
- D-Citramalate <=> H2O + Citraconate in the cytosol. (R)-2-Methylmalate Hydro-Lyase (EC 4.2.1.35), encoded by cdf:CD630_09900 or cdc:CD196_0864.
- Citraconate + H2O <=> D-erythro-3-Methylmalate in the cytosol. 2-methylmaleate hydratase, encoded by cdf:CD630_09900 or cdc:CD196_0864.
- D-erythro-3-Methylmalate + NAD => NADH + CO2 + 2-Oxobutyrate in the cytosol. (2R,3S)-3-methylmalate:NAD+ oxidoreductase (EC 1.1.1.85), encoded by cdc:CD196_0865.
- Pyruvate + H+ + 2-Oxobutyrate <=> CO2 + 2-Aceto-2-hydroxybutanoate in the cytosol. Acetolactate Synthase (EC 2.2.1.6), encoded by cdc:CD196_1437.
- 3-Isopropylmalate <=> H2O + 2-Isopropylmaleate in the cytosol. Isopropylmalate Isomerase (EC 4.2.1.33), encoded by cdf:CD630_09900 or cdc:CD196_0864.
- 2-Isopropylmalate <=> 2-Isopropylmaleate + H2O in the cytosol. Isopropylmalate Isomerase (EC 4.2.1.33), encoded by cdf:CD630_09900 or cdc:CD196_0864.
- 2 Pyruvate + H+ => CO2 + (2S)-2-hydroxy-2-methyl-3-oxobutanoate in the cytosol. (S)-2-acetolactate pyruvate-lyase (carboxylating) (EC 2.2.1.6, 4.1.3.18), encoded by cdc:CD196_1437.
- (2S)-2-hydroxy-2-methyl-3-oxobutanoate + NADPH + H+ <=> (2R)-2,3-dihydroxy-3-methylbutanoate + NADP in the cytosol. (R)-2,3-Dihydroxy-3-methylbutanoate:NADP+ oxidoreductase (isomerizing) (EC 1.1.1.86), encoded by cdc:CD196_1436.
- (2R)-2,3-dihydroxy-3-methylbutanoate => H2O + 3-Methyl-2-oxobutanoate in the cytosol. (R)-2,3-Dihydroxy-3-methylbutanoate hydro-lyase (EC 4.2.1.9), encoded by cdc:CD196_1884.
- H2O + Acetyl-CoA + 3-Methyl-2-oxobutanoate => CoA + H+ + 2-Isopropylmalate in the cytosol. 2-Isopropylmalate Synthase (EC 2.3.3.13, 4.1.3.12), encoded by cdc:CD196_0862.